Nicotinate and nicotinamide metabolism in Methylocystis bryophila
Subsystem of mbry_add_from_modelseed_5 (xinlia/BuildGEM), a genome-scale metabolic model of Methylocystis bryophila. It holds 15 reactions.
The model file names no subsystems; reactions are grouped by the subsystem or pathway that their identifiers have in BiGG, VMH, KEGG or MetaCyc, so a group may be only a fragment of its pathway.

1. L-aspartate:oxygen oxidoreductase, EC 1.4.3.16
   O2 + L-Aspartate → Iminoaspartate + H2O2  (cytosol)

2. Nicotinamide amidohydrolase, EC 3.5.1.19, 3.5.1.4
   Nicotinamide + H2O → NH3 + Niacin  (cytosol)

3. Nicotinate D-ribonucleotide:diphosphate phosphoribosyltransferase, EC 2.4.2.11
   PPi + Nicotinate ribonucleotide ⇌ Niacin + PRPP  (cytosol)

4. NAD+ phosphohydrolase, EC 3.6.1.22, 3.6.1.9
   H2O + NAD → AMP + 2 H+ + Nicotinamide ribonucleotide  (cytosol)

5. Nicotinamide-D-ribonucleotide amidohydrolase, EC 3.5.1.42
   Nicotinamide ribonucleotide + H2O → NH3 + Nicotinate ribonucleotide  (cytosol)

6. Nicotinate-nucleotide:pyrophosphate phosphoribosyltransferase (carboxylating), EC 2.4.2.19
   Nicotinate ribonucleotide + CO2 + PPi → H+ + PRPP + Quinolinate  (cytosol)

7. glycerone phosphate:iminosuccinate alkyltransferase (cyclizing), EC 2.5.1.72
   Quinolinate + 2 H2O + Phosphate + H+ → Glycerone-phosphate + Iminoaspartate  (cytosol)

8. ATP:nicotinamide-nucleotide adenylyltransferase, EC 2.7.7.1, 2.7.7.18
   ATP + Nicotinate ribonucleotide ⇌ PPi + Deamido-NAD  (cytosol)

9. Deamino-NAD+ nucleotidohydrolase, EC 3.6.1.22, 3.6.1.9
   Deamido-NAD + H2O → AMP + 2 H+ + Nicotinate ribonucleotide  (cytosol)

10. Nicotinate D-ribonucleotide phosphohydrolase, EC 3.1.3.5
   H2O + Nicotinate ribonucleotide → Nicotinate D-ribonucleoside + Phosphate  (cytosol)

11. Deamido-NAD+:L-glutamine amido-ligase (AMP-forming), EC 6.3.5.1
   H2O + ATP + L-Glutamine + Deamido-NAD → NAD + PPi + AMP + L-Glutamate + 2 H+  (cytosol)

12. ATP:nicotinamide-nucleotide adenylyltransferase, EC 2.7.7.1, 2.7.7.18
   ATP + Nicotinamide ribonucleotide ⇌ NAD + PPi  (cytosol)

13. Nicotinamide ribonucleotide phosphohydrolase, EC 3.1.3.5
   H2O + Nicotinamide ribonucleotide → N-Ribosylnicotinamide + Phosphate  (cytosol)

14. ATP:NAD+ 2'-phosphotransferase, EC 2.7.1.23
   ATP + NAD → NADP + ADP + H+  (cytosol)

15. NADPH:NAD+ oxidoreductase (B-specific), EC 1.6.1.1, 1.6.1.2, 1.6.1.3
   NAD + NADPH ⇌ NADH + NADP  (cytosol)